Cell Envelope Biosynthesis in an organism or community that the file does not name
Subsystem of E. coli iJR904 (bioasp/meneco-pp), a genome-scale metabolic model of an organism or community that the file does not name. It holds 118 reactions.
The model file names no subsystems; reactions are grouped by the subsystem or pathway that their identifiers have in BiGG, VMH, KEGG or MetaCyc, so a group may be only a fragment of its pathway.

1. 3-hydroxyacyl-[acyl-carrier-protein] dehydratase (n-C12:0), EC 2.3.1.-, 2.3.1.85, 2.3.1.86
   (R)-3-Hydroxydodecanoyl-[acyl-carrier protein] => Trans-Dodec-2-enoyl-[acyl-carrier protein] + H2O  (cytosol)

2. Enoyl-[acyl-carrier-protein] reductase (NADH) (n-C12:0), EC 2.3.1.-
   H+ + Nicotinamide adenine dinucleotide - reduced + Trans-Dodec-2-enoyl-[acyl-carrier protein] => Dodecanoyl-ACP (n-C12:0ACP) + Nicotinamide adenine dinucleotide  (cytosol)

3. 3-oxoacyl-[acyl-carrier-protein] synthase (n-C14:0), EC 2.3.1.86
   Dodecanoyl-ACP (n-C12:0ACP) + H+ + Malonyl-[acyl-carrier protein] => CO2 + ACP + 3-Oxotetradecanoyl-[acyl-carrier protein]  (cytosol)

4. 3-oxoacyl-[acyl-carrier-protein] reductase (n-C14:0), EC 1.1.1.100, 2.3.1.-, 2.3.1.85
   3-Oxotetradecanoyl-[acyl-carrier protein] + H+ + Nicotinamide adenine dinucleotide phosphate - reduced <=> (R)-3-Hydroxytetradecanoyl-[acyl-carrier protein] + Nicotinamide adenine dinucleotide phosphate  (cytosol)

5. Acyl-[acyl-carrier-protein] synthetase (n-C14:0), EC 6.2.1.20
   ACP + ATP C10H12N5O13P3 + Tetradecanoate (n-C14:0) => Diphosphate + Myristoyl-ACP (n-C14:0ACP) + AMP C10H12N5O7P  (cytosol)

6. 3-oxoacyl-[acyl-carrier-protein] synthase (n-C16:0), EC 2.3.1.86
   H+ + Malonyl-[acyl-carrier protein] + Myristoyl-ACP (n-C14:0ACP) => CO2 + ACP + 3-Oxohexadecanoyl-[acyl-carrier protein]  (cytosol)

7. 3-oxoacyl-[acyl-carrier-protein] reductase (n-C16:0), EC 1.1.1.100, 2.3.1.-, 2.3.1.85
   3-Oxohexadecanoyl-[acyl-carrier protein] + H+ + Nicotinamide adenine dinucleotide phosphate - reduced <=> R-3-hydroxypalmitoyl-[acyl-carrier protein] + Nicotinamide adenine dinucleotide phosphate  (cytosol)

8. 3-hydroxyacyl-[acyl-carrier-protein] dehydratase (n-C16:0), EC 2.3.1.-, 2.3.1.85, 2.3.1.86
   R-3-hydroxypalmitoyl-[acyl-carrier protein] => H2O + Trans-Hexadec-2-enoyl-[acyl-carrier protein]  (cytosol)

9. Enoyl-[acyl-carrier-protein] reductase (NADH) (n-C16:0), EC 1.3.1.9
   H+ + Nicotinamide adenine dinucleotide - reduced + Trans-Hexadec-2-enoyl-[acyl-carrier protein] => Palmitoyl-ACP (n-C16:0ACP) + Nicotinamide adenine dinucleotide  (cytosol)

10. 3-oxoacyl-[acyl-carrier-protein] synthase (n-C18:0), EC 2.3.1.41
   H+ + Malonyl-[acyl-carrier protein] + Palmitoyl-ACP (n-C16:0ACP) => CO2 + 3-Oxooctadecanoyl-[acyl-carrier protein] + ACP  (cytosol)

11. 3-oxoacyl-[acyl-carrier-protein] reductase (n-C18:0), EC 1.1.1.100
   3-Oxooctadecanoyl-[acyl-carrier protein] + H+ + Nicotinamide adenine dinucleotide phosphate - reduced <=> (R)-3-Hydroxyoctadecanoyl-[acyl-carrier protein] + Nicotinamide adenine dinucleotide phosphate  (cytosol)

12. 3-hydroxyacyl-[acyl-carrier-protein] dehydratase (n-C18:0), EC 2.3.1.-, 4.2.1.-, 4.2.1.61
   (R)-3-Hydroxyoctadecanoyl-[acyl-carrier protein] => Trans-octadec-2-enoyl-[acyl-carrier protein] + H2O  (cytosol)

13. Enoyl-[acyl-carrier-protein] reductase (NADH) (n-C18:0), EC 1.3.1.9
   H+ + Nicotinamide adenine dinucleotide - reduced + Trans-octadec-2-enoyl-[acyl-carrier protein] => Nicotinamide adenine dinucleotide + Octadecanoyl-ACP (n-C18:0ACP)  (cytosol)

14. Enoyl-[acyl-carrier-protein] reductase (NADPH) (n-C18:0), EC 1.3.1.10
   H+ + Nicotinamide adenine dinucleotide phosphate - reduced + Trans-octadec-2-enoyl-[acyl-carrier protein] => Nicotinamide adenine dinucleotide phosphate + Octadecanoyl-ACP (n-C18:0ACP)  (cytosol)

15. Acyl-[acyl-carrier-protein] synthetase  (n-C14:1), EC 6.2.1.20
   ACP + ATP C10H12N5O13P3 + Tetradecenoate (n-C14:1) => Cis-tetradec-7-enoyl-[acyl-carrier protein] (n-C14:1) + Diphosphate + AMP C10H12N5O7P  (cytosol)

16. 3-oxoacyl-[acyl-carrier-protein] synthase (n-C16:1), EC 2.3.1.41
   H+ + Malonyl-[acyl-carrier protein] + Cis-tetradec-7-enoyl-[acyl-carrier protein] (n-C14:1) => CO2 + 3-oxo-cis-palm-9-eoyl-[acyl-carrier protein] + ACP  (cytosol)

17. Acyl-[acyl-carrier-protein] synthetase  (n-C16:0), EC 6.2.1.20
   ACP + ATP C10H12N5O13P3 + Hexadecanoate (n-C16:0) => Palmitoyl-ACP (n-C16:0ACP) + Diphosphate + AMP C10H12N5O7P  (cytosol)

18. Fatty-acyl-ACP hydrolase, EC 3.1.2.14
   H2O + Palmitoyl-ACP (n-C16:0ACP) => H+ + Hexadecanoate (n-C16:0) + ACP  (cytosol)

19. Acyl-[acyl-carrier-protein] synthetase  (n-C16:1)
   ACP + ATP C10H12N5O13P3 + Hexadecenoate (n-C16:1) => Cis-hexadec-9-enoyl-[acyl-carrier protein] (n-C16:1) + Diphosphate + AMP C10H12N5O7P  (cytosol)

20. 3-oxoacyl-[acyl-carrier-protein] synthase (n-C18:1), EC 2.3.1.179
   H+ + Cis-hexadec-9-enoyl-[acyl-carrier protein] (n-C16:1) + Malonyl-[acyl-carrier protein] => CO2 + 3-oxo-cis-vacc-11-enoyl-[acyl-carrier protein] + ACP  (cytosol)

21. Acyl-[acyl-carrier-protein] synthetase  (n-C18:1)
   ACP + ATP C10H12N5O13P3 + Octadecenoate (n-C18:1) => Cis-octadec-11-enoyl-[acyl-carrier protein] (n-C18:1) + Diphosphate + AMP C10H12N5O7P  (cytosol)

22. Acyl-[acyl-carrier-protein] synthetase  (n-C18:0), EC 6.2.1.20
   ACP + ATP C10H12N5O13P3 + Octadecanoate (n-C18:0) => Diphosphate + AMP C10H12N5O7P + Octadecanoyl-ACP (n-C18:0ACP)  (cytosol)

23. Acyl-[acyl-carrier-protein] synthetase  (n-C10:0), EC 6.2.1.20
   ACP + ATP C10H12N5O13P3 + Decanoate (n-C10:0) => Decanoyl-ACP (n-C10:0ACP) + Diphosphate + AMP C10H12N5O7P  (cytosol)

24. 3-oxoacyl-[acyl-carrier-protein] synthase (n-C12:0), EC 2.3.1.86
   Decanoyl-ACP (n-C10:0ACP) + H+ + Malonyl-[acyl-carrier protein] => CO2 + ACP + 3-Oxododecanoyl-[acyl-carrier protein]  (cytosol)

25. Fatty-acyl-ACP hydrolase, EC 3.1.2.21
   Decanoyl-ACP (n-C10:0ACP) + H2O => H+ + ACP + Decanoate (n-C10:0)  (cytosol)

26. Fatty-acyl-ACP hydrolase, EC 3.1.2.14
   H2O + Cis-tetradec-7-enoyl-[acyl-carrier protein] (n-C14:1) => H+ + ACP + Tetradecenoate (n-C14:1)  (cytosol)

27. Enoyl-[acyl-carrier-protein] reductase (NADPH) (n-C16:0), EC 1.3.1.10
   H+ + Nicotinamide adenine dinucleotide phosphate - reduced + Trans-Hexadec-2-enoyl-[acyl-carrier protein] => Nicotinamide adenine dinucleotide phosphate + Palmitoyl-ACP (n-C16:0ACP)  (cytosol)

28. Fatty-acyl-ACP hydrolase, EC 3.1.2.21
   Dodecanoyl-ACP (n-C12:0ACP) + H2O => Dodecanoate (n-C12:0) + H+ + ACP  (cytosol)

29. Enoyl-[acyl-carrier-protein] reductase (NADPH) (n-C12:0), EC 2.3.1.86
   H+ + Nicotinamide adenine dinucleotide phosphate - reduced + Trans-Dodec-2-enoyl-[acyl-carrier protein] => Nicotinamide adenine dinucleotide phosphate + Dodecanoyl-ACP (n-C12:0ACP)  (cytosol)

30. 3-hydroxyacyl-[acyl-carrier-protein] dehydratase (n-C14:1), EC 4.2.1.61
   (R)-3-hydroxy-cis-myristol-7-eoyl-[acyl-carrier protein] => H2O + Trans-3-cis-7-myristoleoyl-[acyl-carrier protein]  (cytosol)

31. Enoyl-[acyl-carrier-protein] reductase (NADH) (n-C14:1), EC 1.3.1.9
   H+ + Nicotinamide adenine dinucleotide - reduced + Trans-3-cis-7-myristoleoyl-[acyl-carrier protein] => Cis-tetradec-7-enoyl-[acyl-carrier protein] (n-C14:1) + Nicotinamide adenine dinucleotide  (cytosol)

32. Enoyl-[acyl-carrier-protein] reductase (NADPH) (n-C14:1), EC 1.3.1.10
   H+ + Nicotinamide adenine dinucleotide phosphate - reduced + Trans-3-cis-7-myristoleoyl-[acyl-carrier protein] => Nicotinamide adenine dinucleotide phosphate + Cis-tetradec-7-enoyl-[acyl-carrier protein] (n-C14:1)  (cytosol)

33. 3-hydroxyacyl-[acyl-carrier-protein] dehydratase (n-C16:1), EC 4.2.1.61
   (R)-3-hydroxy-cis-palm-9-eoyl-[acyl-carrier protein] => H2O + Trans-3-cis-9-palmitoleoyl-[acyl-carrier protein]  (cytosol)

34. Enoyl-[acyl-carrier-protein] reductase (NADH) (n-C16:1), EC 1.3.1.9
   H+ + Nicotinamide adenine dinucleotide - reduced + Trans-3-cis-9-palmitoleoyl-[acyl-carrier protein] => Cis-hexadec-9-enoyl-[acyl-carrier protein] (n-C16:1) + Nicotinamide adenine dinucleotide  (cytosol)

35. Enoyl-[acyl-carrier-protein] reductase (NADPH) (n-C16:1), EC 1.3.1.10
   H+ + Nicotinamide adenine dinucleotide phosphate - reduced + Trans-3-cis-9-palmitoleoyl-[acyl-carrier protein] => Nicotinamide adenine dinucleotide phosphate + Cis-hexadec-9-enoyl-[acyl-carrier protein] (n-C16:1)  (cytosol)

36. 3-hydroxyacyl-[acyl-carrier-protein] dehydratase (n-C18:1), EC 4.2.1.61
   (R)-3-hydroxy-cis-vacc-11-enoyl-[acyl-carrier protein] => H2O + Trans-3-cis-11-vacceoyl-[acyl-carrier protein]  (cytosol)

37. Enoyl-[acyl-carrier-protein] reductase (NADH) (n-C18:1), EC 1.3.1.9
   H+ + Nicotinamide adenine dinucleotide - reduced + Trans-3-cis-11-vacceoyl-[acyl-carrier protein] => Cis-octadec-11-enoyl-[acyl-carrier protein] (n-C18:1) + Nicotinamide adenine dinucleotide  (cytosol)

38. Enoyl-[acyl-carrier-protein] reductase (NADPH) (n-C18:1), EC 1.3.1.10
   H+ + Nicotinamide adenine dinucleotide phosphate - reduced + Trans-3-cis-11-vacceoyl-[acyl-carrier protein] => Cis-octadec-11-enoyl-[acyl-carrier protein] (n-C18:1) + Nicotinamide adenine dinucleotide phosphate  (cytosol)

39. 3-oxoacyl-[acyl-carrier-protein] reductase (n-C4:0), EC 1.1.1.100
   Acetoacetyl-ACP + H+ + Nicotinamide adenine dinucleotide phosphate - reduced <=> Nicotinamide adenine dinucleotide phosphate + (3R)-3-Hydroxyacyl-[acyl-carrier protein]  (cytosol)

40. 3-hydroxyacyl-[acyl-carrier-protein] dehydratase (n-C4:0), EC 4.2.1.58
   (3R)-3-Hydroxyacyl-[acyl-carrier protein] => H2O + But-2-enoyl-[acyl-carrier protein]  (cytosol)

41. Enoyl-[acyl-carrier-protein] reductase (NADH) (n-C4:0), EC 2.3.1.-
   But-2-enoyl-[acyl-carrier protein] + H+ + Nicotinamide adenine dinucleotide - reduced => Butyryl-ACP (n-C4:0ACP) + Nicotinamide adenine dinucleotide  (cytosol)

42. 3-oxoacyl-[acyl-carrier-protein] synthase (n-C6:0), EC 2.3.1.86
   Butyryl-ACP (n-C4:0ACP) + H+ + Malonyl-[acyl-carrier protein] => CO2 + ACP + 3-Oxohexanoyl-[acyl-carrier protein]  (cytosol)

43. 3-oxoacyl-[acyl-carrier-protein] reductase (n-C6:0), EC 1.1.1.100, 2.3.1.-, 2.3.1.85
   3-Oxohexanoyl-[acyl-carrier protein] + H+ + Nicotinamide adenine dinucleotide phosphate - reduced <=> Nicotinamide adenine dinucleotide phosphate + (R)-3-Hydroxyhexanoyl-[acyl-carrier protein]  (cytosol)

44. 3-hydroxyacyl-[acyl-carrier-protein] dehydratase (n-C6:0), EC 2.3.1.-, 2.3.1.85, 2.3.1.86
   (R)-3-Hydroxyhexanoyl-[acyl-carrier protein] => Trans-Hex-2-enoyl-[acyl-carrier protein] + H2O  (cytosol)

45. Enoyl-[acyl-carrier-protein] reductase (NADH) (n-C6:0), EC 2.3.1.-
   H+ + Nicotinamide adenine dinucleotide - reduced + Trans-Hex-2-enoyl-[acyl-carrier protein] => Nicotinamide adenine dinucleotide + Hexanoyl-ACP (n-C6:0ACP)  (cytosol)

46. 3-oxoacyl-[acyl-carrier-protein] synthase (n-C8:0), EC 2.3.1.86
   H+ + Hexanoyl-ACP (n-C6:0ACP) + Malonyl-[acyl-carrier protein] => CO2 + ACP + 3-Oxooctanoyl-[acyl-carrier protein]  (cytosol)

47. 3-oxoacyl-[acyl-carrier-protein] reductase (n-C8:0), EC 1.1.1.100, 2.3.1.-, 2.3.1.85
   3-Oxooctanoyl-[acyl-carrier protein] + H+ + Nicotinamide adenine dinucleotide phosphate - reduced <=> Nicotinamide adenine dinucleotide phosphate + (R)-3-Hydroxyoctanoyl-[acyl-carrier protein]  (cytosol)

48. 3-hydroxyacyl-[acyl-carrier-protein] dehydratase (n-C8:0), EC 2.3.1.-, 2.3.1.85, 2.3.1.86
   (R)-3-Hydroxyoctanoyl-[acyl-carrier protein] => H2O + Trans-Oct-2-enoyl-[acyl-carrier protein]  (cytosol)

49. Enoyl-[acyl-carrier-protein] reductase (NADH) (n-C8:0), EC 2.3.1.-
   H+ + Nicotinamide adenine dinucleotide - reduced + Trans-Oct-2-enoyl-[acyl-carrier protein] => Octanoyl-ACP (n-C8:0ACP) + Nicotinamide adenine dinucleotide  (cytosol)

50. 3-oxoacyl-[acyl-carrier-protein] synthase (n-C10:0), EC 2.3.1.86
   H+ + Malonyl-[acyl-carrier protein] + Octanoyl-ACP (n-C8:0ACP) => CO2 + ACP + 3-Oxodecanoyl-[acyl-carrier protein]  (cytosol)

51. 3-oxoacyl-[acyl-carrier-protein] reductase (n-C10:0), EC 1.1.1.100, 2.3.1.-, 2.3.1.85
   3-Oxodecanoyl-[acyl-carrier protein] + H+ + Nicotinamide adenine dinucleotide phosphate - reduced <=> Nicotinamide adenine dinucleotide phosphate + (R)-3-Hydroxydecanoyl-[acyl-carrier protein]  (cytosol)

52. 3-hydroxyacyl-[acyl-carrier-protein] dehydratase (n-C10:0), EC 2.3.1.-, 2.3.1.85, 2.3.1.86
   (R)-3-Hydroxydecanoyl-[acyl-carrier protein] => H2O + Trans-Dec-2-enoyl-[acyl-carrier protein]  (cytosol)

53. Enoyl-[acyl-carrier-protein] reductase (NADH) (n-C10:0), EC 2.3.1.-
   H+ + Nicotinamide adenine dinucleotide - reduced + Trans-Dec-2-enoyl-[acyl-carrier protein] => Decanoyl-ACP (n-C10:0ACP) + Nicotinamide adenine dinucleotide  (cytosol)

54. Enoyl-[acyl-carrier-protein] reductase (NADPH) (n-C10:0), EC 2.3.1.86
   H+ + Nicotinamide adenine dinucleotide phosphate - reduced + Trans-Dec-2-enoyl-[acyl-carrier protein] => Nicotinamide adenine dinucleotide phosphate + Decanoyl-ACP (n-C10:0ACP)  (cytosol)

55. Trans-2-decenoyl-ACP isomerase
   Trans-Dec-2-enoyl-[acyl-carrier protein] <=> Cis-dec-3-enoyl-[acyl-carrier protein] (n-C10:1)  (cytosol)

56. 3-oxoacyl-[acyl-carrier-protein] synthase (n-C12:1), EC 2.3.1.41
   Cis-dec-3-enoyl-[acyl-carrier protein] (n-C10:1) + H+ + Malonyl-[acyl-carrier protein] => CO2 + ACP + 3-oxo-cis-dodec-5-enoyl-[acyl-carrier protein]  (cytosol)

57. 3-oxoacyl-[acyl-carrier-protein] reductase (n-C12:1), EC 1.1.1.100
   3-oxo-cis-dodec-5-enoyl-[acyl-carrier protein] + H+ + Nicotinamide adenine dinucleotide phosphate - reduced => Nicotinamide adenine dinucleotide phosphate + (R)-3-hydroxy-cis-dodec-5-enoyl-[acyl-carrier protein]  (cytosol)

58. 3-hydroxyacyl-[acyl-carrier-protein] dehydratase (n-C12:1), EC 4.2.1.61
   (R)-3-hydroxy-cis-dodec-5-enoyl-[acyl-carrier protein] => Trans-3-cis-5-dodecenoyl-[acyl-carrier protein] + H2O  (cytosol)

59. Enoyl-[acyl-carrier-protein] reductase (NADH) (n-C12:1), EC 1.3.1.9
   H+ + Nicotinamide adenine dinucleotide - reduced + Trans-3-cis-5-dodecenoyl-[acyl-carrier protein] => Cis-dodec-5-enoyl-[acyl-carrier protein] (n-C12:1) + Nicotinamide adenine dinucleotide  (cytosol)

60. 3-oxoacyl-[acyl-carrier-protein] synthase (n-C14:1), EC 2.3.1.41
   Cis-dodec-5-enoyl-[acyl-carrier protein] (n-C12:1) + H+ + Malonyl-[acyl-carrier protein] => CO2 + 3-oxo-cis-myristol-7-eoyl-[acyl-carrier protein] + ACP  (cytosol)

61. Enoyl-[acyl-carrier-protein] reductase (NADPH) (n-C12:1), EC 1.3.1.10
   H+ + Nicotinamide adenine dinucleotide phosphate - reduced + Trans-3-cis-5-dodecenoyl-[acyl-carrier protein] => Nicotinamide adenine dinucleotide phosphate + Cis-dodec-5-enoyl-[acyl-carrier protein] (n-C12:1)  (cytosol)

62. Fatty-acyl-ACP hydrolase, EC 3.1.2.21
   H2O + Octanoyl-ACP (n-C8:0ACP) => H+ + ACP + Octanoate (n-C8:0)  (cytosol)

63. Enoyl-[acyl-carrier-protein] reductase (NADPH) (n-C8:0), EC 2.3.1.86
   H+ + Nicotinamide adenine dinucleotide phosphate - reduced + Trans-Oct-2-enoyl-[acyl-carrier protein] => Nicotinamide adenine dinucleotide phosphate + Octanoyl-ACP (n-C8:0ACP)  (cytosol)

64. Enoyl-[acyl-carrier-protein] reductase (NADPH) (n-C6:0), EC 2.3.1.86
   H+ + Nicotinamide adenine dinucleotide phosphate - reduced + Trans-Hex-2-enoyl-[acyl-carrier protein] => Nicotinamide adenine dinucleotide phosphate + Hexanoyl-ACP (n-C6:0ACP)  (cytosol)

65. Enoyl-[acyl-carrier-protein] reductase (NADPH) (n-C4:0), EC 2.3.1.86
   But-2-enoyl-[acyl-carrier protein] + H+ + Nicotinamide adenine dinucleotide phosphate - reduced => Nicotinamide adenine dinucleotide phosphate + Butyryl-ACP (n-C4:0ACP)  (cytosol)

66. D-alanine-D-alanine ligase (reversible), EC 6.3.2.4
   2 ala-D + ATP C10H12N5O13P3 <=> ADP C10H12N5O10P2 + H+ + D-Alanyl-D-alanine + Phosphate  (cytosol)

67. UDP-N-acetylmuramoyl-L-alanyl-D-glutamyl-meso-2,6-diaminopimeloyl-D-alanyl-D-alanine synthetase, EC 6.3.2.10
   D-Alanyl-D-alanine + ATP C10H12N5O13P3 + UDP-N-acetylmuramoyl-L-alanyl-D-gamma-glutamyl-meso-2,6-diaminopimelate => ADP C10H12N5O10P2 + H+ + Phosphate + UDP-N-acetylmuramoyl-L-alanyl-D-glutamyl-meso-2,6-diaminopimeloyl-D-alanyl-D-alanine  (cytosol)

68. Phospho-N-acetylmuramoyl-pentapeptide-transferase (meso-2,6-diaminopimelate), EC 2.7.8.13
   Undecaprenyl phosphate + UDP-N-acetylmuramoyl-L-alanyl-D-glutamyl-meso-2,6-diaminopimeloyl-D-alanyl-D-alanine => Undecaprenyl-diphospho-N-acetylmuramoyl-L-alanyl-D-glutamyl-meso-2,6-diaminopimeloyl-D-alanyl-D-alanine + UMP C9H11N2O9P  (cytosol)

69. Enoyl-[acyl-carrier-protein] reductase (NADPH) (n-C14:0), EC 2.3.1.86
   H+ + Nicotinamide adenine dinucleotide phosphate - reduced + Trans-Tetradec-2-enoyl-[acyl-carrier protein] => Nicotinamide adenine dinucleotide phosphate + Myristoyl-ACP (n-C14:0ACP)  (cytosol)

70. Fatty-acid-CoA ligase (decanoate transport via vectoral Co-A coupling)
   ATP C10H12N5O13P3 [cytosol] + Coenzyme A [cytosol] + Decanoate (n-C10:0) [periplasm] + H+ [periplasm] => H+ [cytosol] + Decanoyl-CoA (n-C10:0CoA) [cytosol] + Diphosphate [cytosol] + AMP C10H12N5O7P [cytosol]

71. Fatty-acid-CoA thioesterase (decanoate), EC 3.1.2.2
   Decanoyl-CoA (n-C10:0CoA) + H2O => H+ + Coenzyme A + Decanoate (n-C10:0)  (cytosol)

72. Fatty-acid-CoA ligase (dodecanoate transport via vectoral Co-A coupling)
   ATP C10H12N5O13P3 [cytosol] + Coenzyme A [cytosol] + Dodecanoate (n-C12:0) [periplasm] + H+ [periplasm] => H+ [cytosol] + Diphosphate [cytosol] + AMP C10H12N5O7P [cytosol] + Dodecanoyl-CoA (n-C12:0CoA) [cytosol]

73. Fatty-acid-CoA thioesterase (dodecanoate), EC 3.1.2.2
   Dodecanoyl-CoA (n-C12:0CoA) + H2O => Dodecanoate (n-C12:0) + H+ + Coenzyme A  (cytosol)

74. Fatty-acid-CoA ligase (tetradecanoate transport via vectoral Co-A coupling)
   ATP C10H12N5O13P3 [cytosol] + Coenzyme A [cytosol] + H+ [periplasm] + Tetradecanoate (n-C14:0) [periplasm] => H+ [cytosol] + Tetradecanoyl-CoA (n-C14:0CoA) [cytosol] + Diphosphate [cytosol] + AMP C10H12N5O7P [cytosol]

75. Fatty-acid-CoA thioesterase (tetradecanoate), EC 3.1.2.2
   H2O + Tetradecanoyl-CoA (n-C14:0CoA) => H+ + Tetradecanoate (n-C14:0) + Coenzyme A  (cytosol)

76. Fatty-acid-CoA ligase (tetradecenoate transport via vectoral Co-A coupling)
   ATP C10H12N5O13P3 [cytosol] + Coenzyme A [cytosol] + H+ [periplasm] + Tetradecenoate (n-C14:1) [periplasm] => Tetradecenoyl-CoA (n-C14:1CoA) [cytosol] + H+ [cytosol] + Diphosphate [cytosol] + AMP C10H12N5O7P [cytosol]

77. Fatty-acid-CoA thioesterase (tetradecenoate)
   H2O + Tetradecenoyl-CoA (n-C14:1CoA) => H+ + Tetradecenoate (n-C14:1) + Coenzyme A  (cytosol)

78. Fatty-acid-CoA ligase (hexadecanoate transport via vectoral Co-A coupling)
   ATP C10H12N5O13P3 [cytosol] + Coenzyme A [cytosol] + H+ [periplasm] + Hexadecanoate (n-C16:0) [periplasm] => H+ [cytosol] + Palmitoyl-CoA (n-C16:0CoA) [cytosol] + Diphosphate [cytosol] + AMP C10H12N5O7P [cytosol]

79. Fatty-acid-CoA ligase (hexadecenoate transport via vectoral Co-A coupling)
   ATP C10H12N5O13P3 [cytosol] + Coenzyme A [cytosol] + H+ [periplasm] + Hexadecenoate (n-C16:1) [periplasm] => H+ [cytosol] + Hexadecenoyl-CoA (n-C16:1CoA) [cytosol] + Diphosphate [cytosol] + AMP C10H12N5O7P [cytosol]

80. Fatty-acid-CoA thioesterase (hexadecenoate)
   H2O + Hexadecenoyl-CoA (n-C16:1CoA) => H+ + Hexadecenoate (n-C16:1) + Coenzyme A  (cytosol)

81. Fatty-acid-CoA ligase (octadecanoate transport via vectoral Co-A coupling)
   ATP C10H12N5O13P3 [cytosol] + Coenzyme A [cytosol] + H+ [periplasm] + Octadecanoate (n-C18:0) [periplasm] => Stearoyl-CoA (n-C18:0CoA) [cytosol] + H+ [cytosol] + Diphosphate [cytosol] + AMP C10H12N5O7P [cytosol]

82. Fatty-acid-CoA thioesterase (octadecanoate), EC 3.1.2.2
   H2O + Stearoyl-CoA (n-C18:0CoA) => H+ + Octadecanoate (n-C18:0) + Coenzyme A  (cytosol)

83. Fatty-acid-CoA ligase (octadecenoate transport via vectoral Co-A coupling)
   ATP C10H12N5O13P3 [cytosol] + Coenzyme A [cytosol] + H+ [periplasm] + Octadecenoate (n-C18:1) [periplasm] => H+ [cytosol] + Octadecenoyl-CoA (n-C18:1CoA) [cytosol] + Diphosphate [cytosol] + AMP C10H12N5O7P [cytosol]

84. Fatty-acid-CoA thioesterase (octadecenoate)
   H2O + Octadecenoyl-CoA (n-C18:1CoA) => H+ + Octadecenoate (n-C18:1) + Coenzyme A  (cytosol)

85. Fatty-acid-CoA ligase (hexanoate transport via vectoral Co-A coupling)
   ATP C10H12N5O13P3 [cytosol] + Coenzyme A [cytosol] + H+ [periplasm] + Hexanoate (n-C6:0) [periplasm] => H+ [cytosol] + Hexanoyl-CoA (n-C6:0CoA) [cytosol] + Diphosphate [cytosol] + AMP C10H12N5O7P [cytosol]

86. Fatty-acid-CoA thioesterase (hexanoate)
   H2O + Hexanoyl-CoA (n-C6:0CoA) => Hexanoate (n-C6:0) + H+ + Coenzyme A  (cytosol)

87. Fatty-acid-CoA ligase (octanoate transport via vectoral Co-A coupling)
   ATP C10H12N5O13P3 [cytosol] + Coenzyme A [cytosol] + H+ [periplasm] + Octanoate (n-C8:0) [periplasm] => Octanoyl-CoA (n-C8:0CoA) [cytosol] + H+ [cytosol] + Diphosphate [cytosol] + AMP C10H12N5O7P [cytosol]

88. Fatty-acid-CoA thioesterase (octanoate)
   H2O + Octanoyl-CoA (n-C8:0CoA) => H+ + Octanoate (n-C8:0) + Coenzyme A  (cytosol)

89. Glucosamine-1-phosphate N-acetyltransferase, EC 2.3.1.157, 2.3.1.4
   Acetyl-CoA + D-Glucosamine 1-phosphate => H+ + N-Acetyl-D-glucosamine 1-phosphate + Coenzyme A  (cytosol)

90. UDP-N-acetylglucosamine diphosphorylase, EC 2.7.7.23
   N-Acetyl-D-glucosamine 1-phosphate + H+ + UTP C9H11N2O15P3 => UDP-N-acetyl-D-glucosamine + Diphosphate  (cytosol)

91. UDP-N-acetylglucosamine:undecaprenylphosphate N-acetylglucosamine -1-phosphate transferase
   UDP-N-acetyl-D-glucosamine + Undecaprenyl phosphate => Undecaprenyl diphospho N-acetyl-glucosamine + UMP C9H11N2O9P  (cytosol)

92. UDP-N-acetyl-D-mannosaminuronic acid transferase, EC 2.4.1.180
   UDP-N-acetyl-D-mannosaminouronate + Undecaprenyl diphospho N-acetyl-glucosamine => H+ + Undecaprenyl-diphospho-N-acetylglucosamine-N-acetylmannosaminuronate + UDP C9H11N2O12P2  (cytosol)

93. DTDP-N-4-acetamido-4,6-dideoxy-D-galactose transferase, EC 2.4.1.325
   DTDP-4-acetamido-4,6-dideoxy-D-galactose + Undecaprenyl-diphospho-N-acetylglucosamine-N-acetylmannosaminuronate => H+ + DTDP C10H13N2O11P2 + Undecaprenyl-diphospho N-acetylglucosamine-N-acetylmannosaminuronate-N-acetamido-4,6-dideoxy-D-galactose  (cytosol)

94. UDP-N-acetylglucosamine 2-epimerase, EC 5.1.3.14
   UDP-N-acetyl-D-glucosamine <=> UDP-N-acetyl-D-mannosamine  (cytosol)

95. UDP-N-acetyl-D-mannosamine oxidoreductase, EC 1.1.1.336
   H2O + 2 Nicotinamide adenine dinucleotide + UDP-N-acetyl-D-mannosamine => 3 H+ + UDP-N-acetyl-D-mannosaminouronate + 2 Nicotinamide adenine dinucleotide - reduced  (cytosol)

96. UDP-N-acetylglucosamine 1-carboxyvinyltransferase, EC 2.5.1.7
   Phosphoenolpyruvate + UDP-N-acetyl-D-glucosamine => UDP-N-acetyl-3-O-(1-carboxyvinyl)-D-glucosamine + Phosphate  (cytosol)

97. UDP-N-acetylenolpyruvoylglucosamine reductase, EC 1.3.1.98
   H+ + Nicotinamide adenine dinucleotide phosphate - reduced + UDP-N-acetyl-3-O-(1-carboxyvinyl)-D-glucosamine => Nicotinamide adenine dinucleotide phosphate + UDP-N-acetylmuramate  (cytosol)

98. UDP-N-acetylmuramoyl-L-alanine synthetase, EC 6.3.2.8
   ala-L + ATP C10H12N5O13P3 + UDP-N-acetylmuramate => ADP C10H12N5O10P2 + H+ + Phosphate + UDP-N-acetylmuramoyl-L-alanine  (cytosol)

99. UDP-N-acetylmuramoyl-L-alanyl-D-glutamate synthetase, EC 6.3.2.9
   ATP C10H12N5O13P3 + glu-D + UDP-N-acetylmuramoyl-L-alanine => UDP-N-acetylmuramoyl-L-alanyl-D-glutamate + ADP C10H12N5O10P2 + H+ + Phosphate  (cytosol)

100. UDP-N-acetylmuramoyl-L-alanyl-D-glutamyl-meso-2,6-diaminopimelate synthetase, EC 6.3.2.13
   Meso-2,6-Diaminoheptanedioate + ATP C10H12N5O13P3 + UDP-N-acetylmuramoyl-L-alanyl-D-glutamate => ADP C10H12N5O10P2 + H+ + UDP-N-acetylmuramoyl-L-alanyl-D-gamma-glutamyl-meso-2,6-diaminopimelate + Phosphate  (cytosol)

101. Glucose-1-phosphate thymidylyltransferase, EC 2.7.7.24
   DTTP C10H13N2O14P3 + D-Glucose 1-phosphate + H+ => DTDPglucose + Diphosphate  (cytosol)

102. DTDPglucose 4,6-dehydratase, EC 4.2.1.46
   DTDPglucose => H2O + DTDP-4-dehydro-6-deoxy-D-glucose  (cytosol)

103. DTDP-4-dehydrorhamnose 3,5-epimerase, EC 5.1.3.13
   DTDP-4-dehydro-6-deoxy-D-glucose => DTDP-4-dehydro-6-deoxy-L-mannose  (cytosol)

104. DTDP-4-dehydrorhamnose reductase, EC 1.1.1.133
   DTDP-4-dehydro-6-deoxy-L-mannose + H+ + Nicotinamide adenine dinucleotide phosphate - reduced => Nicotinamide adenine dinucleotide phosphate + DTDP-L-rhamnose  (cytosol)

105. UTP-glucose-1-phosphate uridylyltransferase (irreversible), EC 2.7.7.64, 2.7.7.9
   D-Glucose 1-phosphate + H+ + UTP C9H11N2O15P3 => UDPglucose + Diphosphate  (cytosol)

106. UDPglucose 6-dehydrogenase, EC 1.1.1.22
   H2O + 2 Nicotinamide adenine dinucleotide + UDPglucose => 3 H+ + UDP-D-glucuronate + 2 Nicotinamide adenine dinucleotide - reduced  (cytosol)

107. Glutamine-fructose-6-phosphate transaminase, EC 2.6.1.16
   D-Fructose 6-phosphate + gln-L => glu-L + D-Glucosamine 6-phosphate  (cytosol)

108. Phosphoglucosamine mutase, EC 5.4.2.10
   D-Glucosamine 1-phosphate <=> D-Glucosamine 6-phosphate  (cytosol)

109. Glutamate racemase, EC 5.1.1.3
   glu-D <=> glu-L  (cytosol)

110. Myo-inositol 1-phosphatase, EC 3.1.3.25
   H2O + mi1p-D => Myo-Inositol + Phosphate  (cytosol)

111. DTDP-4-amino-4,6-dideoxy-D-glucose acetyltransferase, EC 2.3.1.210
   Acetyl-CoA + DTDP-4-amino-4,6-dideoxy-D-galactose => H+ + Coenzyme A + DTDP-4-acetamido-4,6-dideoxy-D-galactose  (cytosol)

112. Undecaprenyl-diphosphatase
   H2O + Undecaprenyl diphosphate => H+ + Undecaprenyl phosphate + Phosphate  (cytosol)

113. Undecaprenyl-diphosphatase (periplasm)
   H2O + Undecaprenyl diphosphate => Phosphate + Undecaprenyl phosphate + H+  (periplasm)

114. GDP-4-dehydro-6-deoxy-D-mannose epimerase, EC 5
   GDP-4-dehydro-6-deoxy-D-mannose => GDP-4-oxo-L-fucose  (cytosol)

115. GDP-4-oxo-L-fucose reductase, EC 1.1.1.271
   GDP-4-oxo-L-fucose + H+ + Nicotinamide adenine dinucleotide phosphate - reduced => Nicotinamide adenine dinucleotide phosphate + GDP-L-fucose  (cytosol)

116. GDP-mannose phyrophosphatase, EC 3.6.1.-, 3.6.1.21
   GDP-D-mannose + H2O => D-Mannose 1-phosphate + 2 H+ + GMP C10H12N5O8P  (cytosol)

117. Mannose-1-phosphate guanylyltransferase (GDP), EC 2.7.7.22
   GDP C10H12N5O11P2 + H+ + D-Mannose 1-phosphate => Phosphate + GDP-D-mannose  (cytosol)

118. GDP-D-mannose dehydratase, EC 4.2.1.47
   GDP-D-mannose => GDP-4-dehydro-6-deoxy-D-mannose + H2O  (cytosol)